Nucleotide interconversion in Erysipelotrichaceae bacterium
Subsystem of Erysipelotrichaceae bacterium 5_2_54FAA (cgj-tang/MAMBO_MCMC_run), a genome-scale metabolic model of Erysipelotrichaceae bacterium. It holds 10 reactions and 6 genes.
The model file names no subsystems; reactions are grouped by the subsystem or pathway that their identifiers have in BiGG, VMH, KEGG or MetaCyc, so a group may be only a fragment of its pathway.

reaction | equation | compartment | EC | gene rule | PMID
adenylate kinase (dTTP) | AMP + dTTP ⇌ ADP + dTDP | cytosol | - | 552396.3.peg.2821 [g45] | -
adenylate kinase (dUTP) | AMP + dUTP ⇌ ADP + dUDP | cytosol | - | 552396.3.peg.2821 [g45] | -
ATP:dUMP phosphotransferase | ATP + dUMP ⇌ ADP + dUDP | cytosol | 3.2.1.18 | 0000000.0.peg.811 [g522] | -
adenylate kinase (CTP) | AMP + CTP ⇌ ADP + CDP | cytosol | - | 552396.3.peg.2821 [g45] | -
adenylate kinase (dATP) | AMP + dATP ⇌ ADP + dADP | cytosol | - | 552396.3.peg.2821 [g45] | -
adenylate kinase (dCTP) | AMP + dCTP ⇌ ADP + dCDP | cytosol | - | 552396.3.peg.2821 [g45] | -
adenylate kinase (dGTP) | AMP + dGTP ⇌ ADP + dGDP | cytosol | - | 552396.3.peg.2821 [g45] | -
ITPcytidine 5-phosphotransferase | Cytidine + ITP(3-) → CMP + H+ + IDP(3-) | cytosol | 2.7.4.14 | 0000000.0.peg.22 [g159] or 0000000.0.peg.927 [g160] | -
UTPcytidine 5-phosphotransferase | Cytidine + UTP → CMP + H+ + UDP | cytosol | 2.7.1.48 | 0000000.0.peg.2544 [g157] or 0000000.0.peg.736 [g158] | -
Uridine triphosphate:AMP phosphotransferase | AMP + UTP ⇌ ADP + UDP | cytosol | 2.7.4.10 | 552396.3.peg.2821 [g45] | -

Genes: 552396.3.peg.2821, 0000000.0.peg.22, 0000000.0.peg.927, 0000000.0.peg.2544, 0000000.0.peg.736, 0000000.0.peg.811